2702.157 (emmamglass/Gardnerella_Pangenome): Limonene and pinene degradation
Organism: Gardnerella vaginalis
4 reactions and 1 gene.
The model file names no subsystems; reactions are grouped by the subsystem or pathway that their identifiers have in BiGG, VMH, KEGG or MetaCyc, so a group may be only a fragment of its pathway.
Identifiers like lmoi:VV02_08280 are KEGG genes, often of other species, which seem to stand in for this genome's matching genes.

- (4S,7R)-4-Isopropenyl-7-methyl-2-oxo-oxepanone + H2O -> (3S)-6-Hydroxy-3-isopropenyl-heptanoate + H+ in the cytosol. 4-isopropenyl-7-methyloxepan-2-one lactonohydrolase (EC 3.1.1.83), encoded by lmoi:VV02_08280.
- (3S,6S)-6-Isopropenyl-3-methyl-2-oxo-oxepanone -> (5S)-6-Hydroxy-5-isopropenyl-2-methylhexanoate in the cytosol. Monoterpene Epsilon-Lactone Hydrolase (EC 3.1.1.83), encoded by lmoi:VV02_08280.
- (4R,7R)-4-Isopropenyl-7-methyl-2-oxo-oxepanone -> (3R)-6-Hydroxy-3-isopropenyl-heptanoate in the cytosol. Monoterpene Epsilon-Lactone Hydrolase (EC 3.1.1.83), encoded by lmoi:VV02_08280.
- (3S,6R)-6-Isopropenyl-3-methyl-2-oxo-oxepanone -> (5R)-6-Hydroxy-5-isopropenyl-2-methylhexanoate in the cytosol. Isopropenylmethyloxepan-2-One Lactonohydrolase (EC 3.1.1.83), encoded by lmoi:VV02_08280.